One subsystem of Gut microbiome atlas model msp_1155, a genome-scale metabolic model of Bifidobacterium angulatum (metagenomic species pangenome msp_1155): 13 reactions.
The model file names no subsystems; reactions are grouped by the subsystem or pathway that their identifiers have in BiGG, VMH, KEGG or MetaCyc, so a group may be only a fragment of its pathway.

- 2 Pyruvate + H+ → CO2 + ALCTT in the cytosol. 2-Acetolactate pyruvate-lyase (carboxylating) (EC 2.2.1.6, 4.1.3.18), no gene assigned.
- NADPH + H+ + ALCTT → NADP + 2,3-Dihydroxy-isovalerate in the cytosol. 2,3-Dihydroxy-3-methylbutanoate:NADP+ oxidoreductase (isomerizing) (EC 1.1.1.86), no gene assigned.
- 2,3-Dihydroxy-isovalerate → H2O + 3-Methyl-2-oxobutanoate in the cytosol. 2,3-Dihydroxy-3-methylbutanoate hydro-lyase (EC 4.2.1.9), no gene assigned.
- H2O + 3-Methyl-2-oxobutanoate + 5-10-Methylenetetrahydrofolate ⇌ Tetrahydrofolate + 2-Dehydropantoate in the cytosol. 5,10-Methylenetetrahydrofolate:3-methyl-2-oxobutanoate (EC 2.1.2.11), no gene assigned.
- NADPH + H+ + 2-Dehydropantoate → NADP + Pantoate in the cytosol. (R)-Pantoate:NADP+ 2-oxidoreductase (EC 1.1.1.169), no gene assigned.
- ATP + Pantetheine → ADP + Phosphopantetheine in the cytosol. ATP:pantothenate 4'-phosphotransferase (EC 2.7.1.33, 2.7.1.34), no gene assigned.
- ATP + Phosphopantetheine ⇌ PPi + Dephospho-CoA in the cytosol. ATP:pantetheine-4'-phosphate adenylyltransferase (EC 2.7.7.3), no gene assigned.
- ATP + Dephospho-CoA → ADP + CoA in the cytosol. ATP:dephospho-CoA 3'-phosphotransferase (EC 2.7.1.24), no gene assigned.
- ATP + N-Pantothenoylcysteine ⇌ ADP + (R)-4'-Phosphopantothenoyl-L-cysteine in the cytosol. ATP:pantothenate 4'-phosphotransferase (EC 2.7.1.33), no gene assigned.
- H+ + (R)-4'-Phosphopantothenoyl-L-cysteine → CO2 + Phosphopantetheine in the cytosol. N-[(R)-4'-Phosphopantothenoyl]-L-cysteine carboxy-lyase (EC 4.1.1.36), no gene assigned.
- CoA + apo-ACP → Adenosine 3-5-bisphosphate + ACP in the cytosol. CoA:apo-[acyl-carrier-protein] pantetheinephosphotransferase (EC 2.7.8.7), no gene assigned.
- ATP + PAN → ADP + 4-phosphopantothenate in the cytosol. ATP:pantothenate 4'-phosphotransferase (EC 2.7.1.33), no gene assigned.
- CTP + L-Cysteine + 4-phosphopantothenate → PPi + CMP + (R)-4'-Phosphopantothenoyl-L-cysteine in the cytosol. phosphopantothenate-cysteine ligase (EC 6.3.2.5), no gene assigned.

Subsystem: Pantothenate and CoA biosynthesis